Cardiolipin Biosynthesis CL(14:0/14:1(11Z)/16:1(11Z)/20:0) (PW008361)

Organism: Saccharomyces cerevisiae S288C
Source: YMDB

Proteins
Probable 1-acyl-sn-glycerol-3-phosphate acyltransferase (SLC1, YDL052C, P33333); Glycerol-3-phosphate O-acyltransferase 1 (GPT1, YBL011W, P32784); Glycerol-3-phosphate O-acyltransferase 2 (GPT2, YKR067W, P36148); Lysophospholipid acyltransferase (ALE1, YOR175C, Q08548); CDP-diacylglycerol--glycerol-3-phosphate 3-phosphatidyltransferase (PGS1, YCL004W, P25578); Phosphatidate cytidylyltransferase (CDS1, YBR029C, P38221); Cardiolipin synthase (CRD1, YDL142C, Q07560); Lipase 5 (TGL5, YOR081C, Q12043); Lipase 4 (TGL4, YKR089C, P36165); Phosphatidylglycerophosphatase GEP4, mitochondrial (GEP4, YHR100C, P38812); Taz1p (N1NWI7); Cld1p (N1P9W4); Mitochondrial distribution and morphology protein 35 (MDM35, YKL053C-A, O60200); Mitochondrial distribution and morphology protein 10 (MDM10, YAL010C, P18409); Maintenance of mitochondrial morphology protein 1 (MMM1, YLL006W, P41800); Mitochondrial distribution and morphology protein 34 (MDM34, YGL219C, P53083); Phosphatidate cytidylyltransferase, mitochondrial (TAM41, YGR046W, P53230); Protein UPS1, mitochondrial (UPS1, YLR193C, Q05776); Lysophosphatidic acid:oleoyl-CoA acyltransferase 1 (LOA1, YPR139C, Q06508); Mitochondrial distribution and morphology protein 12 (MDM12, YOL009C, Q92328)

Metabolites
Coenzyme A; Glycerol 3-phosphate; Pyrophosphate; LPA(16:0/0:0); Cytidine triphosphate; Palmityl-CoA; Dihydroxyacetone phosphate; Cytidine monophosphate; NADPH; NADP; hexadec-2-enoyl-CoA; palmitoyl-CoA; hydron; water; phosphate; PA(16:0/16:1(9Z)); CL(14:0/14:1(11Z)/16:1(11Z)/20:0); 1-MLCL(0:0/16:0/16:0/16:0); 2-MLCL(16:0/16:0/16:0/0:0); CDP-DG(14:0/14:1(11Z)); CDP-DG(16:1(11Z)/20:0); PA(14:0/14:1(11Z)); PGP(16:0/16:0); PG(16:0/16:0); Glycerone phosphate

Reactions of these enzymes among the pathway's metabolites
1. PA(14:0/14:1(11Z)) + Hydrogen Ion + Cytidine triphosphate => Pyrophosphate + CDP-DG(14:0/14:1(11Z)); enzyme: Phosphatidate cytidylyltransferase (CDS1), Phosphatidate cytidylyltransferase, mitochondrial (TAM41)
2. CDP-DG(14:0/14:1(11Z)) + Glycerol 3-phosphate => PGP(16:0/16:0) + Hydrogen Ion + Cytidine monophosphate; enzyme: CDP-diacylglycerol--glycerol-3-phosphate 3-phosphatidyltransferase (PGS1)
3. PGP(16:0/16:0) + water => phosphate + PG(16:0/16:0); enzyme: Phosphatidylglycerophosphatase GEP4, mitochondrial (GEP4)
4. PG(16:0/16:0) + CDP-DG(16:1(11Z)/20:0) => Cytidine monophosphate + Hydrogen Ion + CL(14:0/14:1(11Z)/16:1(11Z)/20:0); enzyme: Cardiolipin synthase (CRD1)
5. CL(14:0/14:1(11Z)/16:1(11Z)/20:0) => 1-MLCL(0:0/16:0/16:0/16:0); enzyme: Cld1p (N1P9W4)
6. 2-MLCL(16:0/16:0/16:0/0:0) => CL(14:0/14:1(11Z)/16:1(11Z)/20:0); enzyme: Taz1p (N1NWI7)